One subsystem of Generated by homology with MetaCyc database (JunGeng/Microbiota-D3), a genome-scale metabolic model of Pyramidobacter piscolens W5455: 3 reactions and 4 genes.

1. (R)-homocitrate dehydratase;(R)-homocitrate hydro-lyase
   (2R)-homocitrate → cis-homoaconitate + H2O  (system)
   Genes: WP_040550781.1
   Evidence: PMID 18765671

2. homoisocitrate hydro-lyase;cis-homoaconitate hydratase, EC 4.2.1.36
   (1R,2S)-homoisocitrate ⇌ cis-homoaconitate + H2O  (system)
   Genes: WP_040550781.1

3. 2-aminoadipatee:2-oxoglutarate aminotransferase;2-aminoadipate-2-oxoglutarate aminotransferase;L-2-aminoadipate aminotransferase;alpha-aminoadipate aminotransferase, EC 2.6.1.39
   2-oxoglutarate + L-2-aminoadipate ⇌ 2-oxoadipate + L-glutamate  (system)
   Genes: MWL86_RS09940 or WP_009165442.1 or WP_156797396.1

Subsystem: L-lysine biosynthesis V